Methane metabolism in Frondihabitans sp. Leaf304
Subsystem of Frondihabitans sp. Leaf304 (dtriadis/ModelSEEDpy), a genome-scale metabolic model of Frondihabitans sp. Leaf304. It holds 5 reactions and 4 genes.
The model file names no subsystems; reactions are grouped by the subsystem or pathway that their identifiers have in BiGG, VMH, KEGG or MetaCyc, so a group may be only a fragment of its pathway.

1. D-arabino-hex-3-ulose-6-phosphate isomerase (rxn03644_c0), EC 5.3.1.27
   D-arabino-6-Phospho-hex-3-ulose ⇌ D-fructose-6-phosphate  (cytosol)
   Genes: ASF54_RS07765

2. ATP:D-fructose-6-phosphate 1-phosphotransferase (rxn00545_c0), EC 2.7.1.11
   ATP + D-fructose-6-phosphate → ADP + H+ + D-fructose-1,6-bisphosphate  (cytosol)
   Genes: ASF54_RS14055

3. D-Fructose-1,6-bisphosphate 1-phosphohydrolase (rxn00549_c0), EC 3.1.3.11
   H2O + D-fructose-1,6-bisphosphate → Phosphate + D-fructose-6-phosphate  (cytosol)
   Genes: ASF54_RS12045

4. D-fructose-1,6-bisphosphate D-glyceraldehyde-3-phosphate-lyase (glycerone-phosphate-forming) (rxn00786_c0), EC 4.1.2.13
   D-fructose-1,6-bisphosphate ⇌ Glycerone-phosphate + Glyceraldehyde3-phosphate  (cytosol)
   Genes: ASF54_RS12050

5. S-(hydroxymethyl)glutathione synthase (rxn04791_c0), EC 4.4.1.22
   GSH + Formaldehyde ⇌ S-(Hydroxymethyl)glutathione  (cytosol)